A KEGG organism pathway
Organism: Ponticoccus alexandrii (Prokaryotes > Bacteria > Alphaproteobacteria > Ponticoccus)
Projected from a reference pathway through KEGG orthologs, so not all of it need apply to this organism.

[Reaction sequence 1]
(1) Acetyl-CoA <=> Acetoacetyl-CoA. 2 Acetyl-CoA <=> CoA + Acetoacetyl-CoA (R00238, EC 2.3.1.9). Catalysed by acetyl-CoA C-acetyltransferase: GQA70_03265, GQA70_11770, GQA70_16355, GQA70_18770, GQA70_18985.
(2) Acetoacetyl-CoA <=> (R)-3-Hydroxybutanoyl-CoA. (R)-3-Hydroxybutanoyl-CoA + NADP+ <=> Acetoacetyl-CoA + NADPH + H+ (R01977, EC 1.1.1.36). Catalysed by acetoacetyl-CoA reductase: phbB (GQA70_16360).
(3) (R)-3-Hydroxybutanoyl-CoA <=> Crotonoyl-CoA. (R)-3-Hydroxybutanoyl-CoA <=> Crotonoyl-CoA + H2O (R03027, EC 4.2.1.55). Catalysed by 3-hydroxybutyryl-CoA dehydratase: GQA70_03200.
(4) Crotonoyl-CoA => (2S)-Ethylmalonyl-CoA. (2S)-Ethylmalonyl-CoA + NADP+ <=> Crotonoyl-CoA + CO2 + NADPH + H+ (R09291, EC 1.3.1.85). Catalysed by crotonyl-CoA carboxylase/reductase: ccrA (GQA70_04865).
(5) (2S)-Ethylmalonyl-CoA <=> (2R)-Ethylmalonyl-CoA (R09979, EC 5.1.99.1). Catalysed by methylmalonyl-CoA/ethylmalonyl-CoA epimerase: mce (GQA70_01515).
(6) (2R)-Ethylmalonyl-CoA <=> (2S)-Methylsuccinyl-CoA (R09292, EC 5.4.99.63). Catalysed by ethylmalonyl-CoA mutase: GQA70_04875.
(7) (2S)-Methylsuccinyl-CoA => 2-Methylfumaryl-CoA. (2S)-Methylsuccinyl-CoA + Electron-transferring flavoprotein <=> 2-Methylfumaryl-CoA + Reduced electron-transferring flavoprotein (R09293, EC 1.3.8.12). Catalysed by (2S)-methylsuccinyl-CoA dehydrogenase: GQA70_15605.
(8) 2-Methylfumaryl-CoA <=> L-erythro-3-Methylmalyl-CoA. L-erythro-3-Methylmalyl-CoA <=> 2-Methylfumaryl-CoA + H2O (R05076, EC 4.2.1.148). Catalysed by 2-methylfumaryl-CoA hydratase: GQA70_04805.
(9) L-erythro-3-Methylmalyl-CoA <=> Propanoyl-CoA + Glyoxylate. Propanoyl-CoA + Glyoxylate <=> L-erythro-3-Methylmalyl-CoA (R00934, EC 4.1.3.24). Catalysed by malyl-CoA/(S)-citramalyl-CoA lyase: GQA70_15345, GQA70_23220.
(10) Glyoxylate <=> L-Malyl-CoA. L-Malyl-CoA <=> Acetyl-CoA + Glyoxylate (R00473, EC 4.1.3.24). Catalysed by malyl-CoA/(S)-citramalyl-CoA lyase: GQA70_15345, GQA70_23220.
(11) L-Malyl-CoA => (S)-Malate. L-Malyl-CoA + H2O <=> (S)-Malate + CoA (R10612, EC 3.1.2.30). Catalysed by (3S)-malyl-CoA thioesterase: GQA70_04790.
(12) From the product of step 9: Propanoyl-CoA => (S)-Methylmalonyl-CoA. ATP + Propanoyl-CoA + HCO3- <=> ADP + Orthophosphate + (S)-Methylmalonyl-CoA (R01859, EC 6.4.1.3). Catalysed by propionyl-CoA carboxylase alpha subunit: GQA70_11420; propionyl-CoA carboxylase beta subunit: GQA70_11445.
(13) (S)-Methylmalonyl-CoA => (R)-Methylmalonyl-CoA. (R)-Methylmalonyl-CoA <=> (S)-Methylmalonyl-CoA (R02765, EC 5.1.99.1). Catalysed by methylmalonyl-CoA/ethylmalonyl-CoA epimerase: mce.
(14) (R)-Methylmalonyl-CoA <=> Succinyl-CoA (R00833, EC 5.4.99.2). Catalysed by methylmalonyl-CoA mutase: scpA (GQA70_11395).

[Reaction sequence 2]
(1) alpha-D-Glucose => alpha-D-Glucose 6-phosphate. ATP + alpha-D-Glucose <=> ADP + alpha-D-Glucose 6-phosphate (R01786, EC 2.7.1.2). Catalysed by glucokinase: GQA70_10405.
(2) alpha-D-Glucose 6-phosphate <=> D-Fructose 6-phosphate (R13199, EC 5.3.1.9). Catalysed by glucose-6-phosphate isomerase: GQA70_08335.
(3) D-Fructose 6-phosphate => D-Fructose 1,6-bisphosphate. ATP + D-Fructose 6-phosphate <=> ADP + D-Fructose 1,6-bisphosphate (R00756, EC 2.7.1.11). Catalysed by 6-phosphofructokinase 2: GQA70_19065.
(4) D-Fructose 1,6-bisphosphate <=> Glycerone phosphate + D-Glyceraldehyde 3-phosphate (R01068, EC 4.1.2.13). Catalysed by fructose-bisphosphate aldolase, class I: GQA70_10660; fructose-bisphosphate aldolase, class II: GQA70_00755.
(5) Glycerone phosphate <=> D-Glyceraldehyde 3-phosphate. D-Glyceraldehyde 3-phosphate <=> Glycerone phosphate (R01015, EC 5.3.1.1). Catalysed by triosephosphate isomerase (TIM): GQA70_11965.
(6) D-Glyceraldehyde 3-phosphate <=> 3-Phospho-D-glyceroyl phosphate. D-Glyceraldehyde 3-phosphate + Orthophosphate + NAD+ <=> 3-Phospho-D-glyceroyl phosphate + NADH + H+ (R01061, EC 1.2.1.12). Catalysed by glyceraldehyde 3-phosphate dehydrogenase (phosphorylating): GQA70_00095, gap (GQA70_09130), gap (GQA70_11860).
(7) 3-Phospho-D-glyceroyl phosphate <=> 3-Phospho-D-glycerate. ATP + 3-Phospho-D-glycerate <=> ADP + 3-Phospho-D-glyceroyl phosphate (R01512, EC 2.7.2.3). Catalysed by phosphoglycerate kinase: pgk (GQA70_08195).
(8) 3-Phospho-D-glycerate <=> 2-Phospho-D-glycerate. 2-Phospho-D-glycerate <=> 3-Phospho-D-glycerate (R01518, EC 5.4.2.11, 5.4.2.12). Catalysed by 2,3-bisphosphoglycerate-dependent phosphoglycerate mutase: GQA70_00035; 2,3-bisphosphoglycerate-independent phosphoglycerate mutase: GQA70_01565.
(9) 2-Phospho-D-glycerate <=> Phosphoenolpyruvate. 2-Phospho-D-glycerate <=> Phosphoenolpyruvate + H2O (R00658, EC 4.2.1.11). Catalysed by enolase 1/2/3: GQA70_10415.
(10) Phosphoenolpyruvate => Pyruvate. ATP + Pyruvate <=> ADP + Phosphoenolpyruvate (R00200, EC 2.7.1.40). Catalysed by pyruvate kinase: pyk (GQA70_15650).

[Reaction sequence 3]
(1) Acetyl-CoA + Oxaloacetate <=> Citrate. Citrate + CoA <=> Acetyl-CoA + H2O + Oxaloacetate (R00351, EC 2.3.3.1). Catalysed by citrate synthase: gltA (GQA70_08410), GQA70_23080.
(2) Citrate => Isocitrate. Citrate <=> cis-Aconitate + H2O (R01325, EC 4.2.1.3). Catalysed by aconitate hydratase: acnA (GQA70_12555). Then: Isocitrate <=> cis-Aconitate + H2O (R01900, EC 4.2.1.3). Catalysed by aconitate hydratase: acnA. Alternatively: Citrate <=> Isocitrate (R01324, EC 4.2.1.3). Catalysed by aconitate hydratase: acnA.
(3) Isocitrate => 2-Oxoglutarate. Isocitrate + NADP+ <=> Oxalosuccinate + NADPH + H+ (R01899, EC 1.1.1.42). Catalysed by isocitrate dehydrogenase: GQA70_09325, GQA70_18200. Then: Oxalosuccinate <=> 2-Oxoglutarate + CO2 (R00268, EC 1.1.1.42). Catalysed by isocitrate dehydrogenase: GQA70_09325, GQA70_18200. Alternatively: Isocitrate + NADP+ <=> 2-Oxoglutarate + CO2 + NADPH + H+ (R00267, EC 1.1.1.42). Catalysed by isocitrate dehydrogenase: GQA70_09325, GQA70_18200.
(4) 2-Oxoglutarate + Enzyme N6-(lipoyl)lysine => [Dihydrolipoyllysine-residue succinyltransferase] S-succinyldihydrolipoyllysine. 2-Oxoglutarate + Thiamin diphosphate <=> 3-Carboxy-1-hydroxypropyl-ThPP + CO2 (R00621, EC 1.2.4.2). Catalysed by 2-oxoglutarate dehydrogenase E1 component: GQA70_15715. Then: 3-Carboxy-1-hydroxypropyl-ThPP + Enzyme N6-(lipoyl)lysine <=> [Dihydrolipoyllysine-residue succinyltransferase] S-succinyldihydrolipoyllysine + Thiamin diphosphate (R03316, EC 1.2.4.2). Catalysed by 2-oxoglutarate dehydrogenase E1 component: GQA70_15715. Alternatively: 2-Oxoglutarate + Enzyme N6-(lipoyl)lysine <=> [Dihydrolipoyllysine-residue succinyltransferase] S-succinyldihydrolipoyllysine + CO2 (R01700, EC 1.2.4.2). Catalysed by 2-oxoglutarate dehydrogenase E1 component: GQA70_15715.
(5) [Dihydrolipoyllysine-residue succinyltransferase] S-succinyldihydrolipoyllysine => Succinyl-CoA + Enzyme N6-(dihydrolipoyl)lysine. Succinyl-CoA + Enzyme N6-(dihydrolipoyl)lysine <=> CoA + [Dihydrolipoyllysine-residue succinyltransferase] S-succinyldihydrolipoyllysine (R02570, EC 2.3.1.61). Catalysed by 2-oxoglutarate dehydrogenase E2 component (dihydrolipoamide succinyltransferase): odhB (GQA70_15720).
(6) Enzyme N6-(dihydrolipoyl)lysine => Enzyme N6-(lipoyl)lysine. Enzyme N6-(dihydrolipoyl)lysine + NAD+ <=> Enzyme N6-(lipoyl)lysine + NADH + H+ (R07618, EC 1.8.1.4). Catalysed by dihydrolipoyl dehydrogenase: lpdA (GQA70_01330), lpdA (GQA70_12335), lpdA (GQA70_15740), lpdA (GQA70_21810).
(7) Succinyl-CoA <=> Succinate. ATP + Succinate + CoA <=> ADP + Orthophosphate + Succinyl-CoA (R00405, EC 6.2.1.5). Catalysed by succinyl-CoA synthetase alpha subunit: sucD (GQA70_15705); succinyl-CoA synthetase beta subunit: sucC (GQA70_15695).
(8) Succinate <=> Fumarate. Quinone + Succinate <=> Hydroquinone + Fumarate (R02164, EC 1.3.5.1). Catalysed by succinate dehydrogenase flavoprotein subunit: GQA70_04825; succinate dehydrogenase iron-sulfur subunit: sdhB (GQA70_04840); succinate dehydrogenase cytochrome b subunit: sdhC (GQA70_04815); succinate dehydrogenase membrane anchor subunit: GQA70_04820.
(9) Fumarate <=> (S)-Malate. (S)-Malate <=> Fumarate + H2O (R01082, EC 4.2.1.2). Catalysed by fumarate hydratase, class II: fumC (GQA70_07470).
(10) (S)-Malate <=> Oxaloacetate. (S)-Malate + NAD+ <=> Oxaloacetate + NADH + H+ (R00342, EC 1.1.1.37). Catalysed by malate dehydrogenase: mdh (GQA70_15685).

[Reaction sequence 4]
(1) D-Fructose 6-phosphate + D-Glyceraldehyde 3-phosphate <=> D-Erythrose 4-phosphate + D-Xylulose 5-phosphate (R01067, EC 2.2.1.1). Catalysed by transketolase: tkt (GQA70_08820), GQA70_18210, GQA70_18225, GQA70_18230, GQA70_22080, GQA70_22085.
(2) D-Erythrose 4-phosphate + D-Fructose 6-phosphate <=> Sedoheptulose 7-phosphate + D-Glyceraldehyde 3-phosphate. Sedoheptulose 7-phosphate + D-Glyceraldehyde 3-phosphate <=> D-Erythrose 4-phosphate + D-Fructose 6-phosphate (R08575, EC 2.2.1.2). Catalysed by transaldolase: tal (GQA70_02110).
(3) Sedoheptulose 7-phosphate + D-Glyceraldehyde 3-phosphate <=> D-Ribose 5-phosphate + D-Xylulose 5-phosphate (R01641, EC 2.2.1.1). Catalysed by transketolase: tkt, GQA70_18210, GQA70_18225, GQA70_18230, GQA70_22080, GQA70_22085.
(4) D-Xylulose 5-phosphate <=> D-Ribulose 5-phosphate. D-Ribulose 5-phosphate <=> D-Xylulose 5-phosphate (R01529, EC 5.1.3.1). Catalysed by ribulose-phosphate 3-epimerase: rpe (GQA70_05085).
(5) D-Ribulose 5-phosphate <=> D-Ribose 5-phosphate. D-Ribose 5-phosphate <=> D-Ribulose 5-phosphate (R01056, EC 5.3.1.6). Catalysed by ribose 5-phosphate isomerase A: rpiA (GQA70_06245); ribose 5-phosphate isomerase B: GQA70_23065.

[Reaction sequence 5]
(1) beta-D-Glucose 6-phosphate => D-Glucono-1,5-lactone 6-phosphate. beta-D-Glucose 6-phosphate + NADP+ <=> D-Glucono-1,5-lactone 6-phosphate + NADPH + H+ (R02736, EC 1.1.1.363, 1.1.1.49). Catalysed by glucose-6-phosphate 1-dehydrogenase: zwf (GQA70_08325).
(2) D-Glucono-1,5-lactone 6-phosphate => 6-Phospho-D-gluconate. D-Glucono-1,5-lactone 6-phosphate + H2O <=> 6-Phospho-D-gluconate (R02035, EC 3.1.1.31). Catalysed by 6-phosphogluconolactonase: pgl (GQA70_08330).
(3) 6-Phospho-D-gluconate => 2-Dehydro-3-deoxy-6-phospho-D-gluconate. 6-Phospho-D-gluconate <=> 2-Dehydro-3-deoxy-6-phospho-D-gluconate + H2O (R02036, EC 4.2.1.12). Catalysed by phosphogluconate dehydratase: GQA70_07440.
(4) 2-Dehydro-3-deoxy-6-phospho-D-gluconate <=> D-Glyceraldehyde 3-phosphate + Pyruvate (R05605, EC 4.1.2.14). Catalysed by 2-dehydro-3-deoxyphosphogluconate aldolase / (4S)-4-hydroxy-2-oxoglutarate aldolase: eda (GQA70_07435).

[Reaction sequence 6]
(1) Glycine + Lipoylprotein <=> [Protein]-S8-aminomethyldihydrolipoyllysine + CO2 (R03425, EC 1.4.4.2). Catalysed by glycine cleavage system P protein (glycine dehydrogenase): gcvP (GQA70_19035).
(2) [Protein]-S8-aminomethyldihydrolipoyllysine + Tetrahydrofolate <=> Dihydrolipoylprotein + 5,10-Methylenetetrahydrofolate + Ammonia (R04125, EC 2.1.2.10). Catalysed by glycine cleavage system T protein (aminomethyltransferase): gcvT (GQA70_19045), tdm (GQA70_23210), GQA70_23290.
(3) Dihydrolipoylprotein => Lipoylprotein. Dihydrolipoylprotein + NAD+ <=> Lipoylprotein + NADH + H+ (R03815, EC 1.8.1.4). Catalysed by dihydrolipoyl dehydrogenase: lpdA.
(4) From the substrate of step 2: Glycine + Tetrahydrofolate => Ammonia + 5,10-Methylenetetrahydrofolate. Glycine + Tetrahydrofolate + NAD+ <=> 5,10-Methylenetetrahydrofolate + Ammonia + CO2 + NADH + H+ (R01221, EC 1.4.1.27). Catalysed by glycine cleavage system P protein (glycine dehydrogenase): gcvP; dihydrolipoyl dehydrogenase: lpdA; glycine cleavage system T protein (aminomethyltransferase): gcvT, tdm, GQA70_23290; glycine cleavage system H protein: gcvH (GQA70_19040).

[Reaction sequence 7]
(1) 3-Phospho-D-glycerate => 3-Phosphonooxypyruvate. 3-Phospho-D-glycerate + NAD+ <=> 3-Phosphonooxypyruvate + NADH + H+ (R01513, EC 1.1.1.95). Catalysed by D-3-phosphoglycerate dehydrogenase / 2-oxoglutarate reductase: GQA70_01705, GQA70_02080, GQA70_16630, GQA70_20620, GQA70_23390.
(2) 3-Phosphonooxypyruvate => O-Phospho-L-serine. O-Phospho-L-serine + 2-Oxoglutarate <=> 3-Phosphonooxypyruvate + L-Glutamate (R04173, EC 2.6.1.52). Catalysed by phosphoserine aminotransferase: GQA70_01700.
(3) O-Phospho-L-serine => L-Serine. O-Phospho-L-serine + H2O <=> L-Serine + Orthophosphate (R00582, EC 3.1.3.3). Catalysed by phosphoserine phosphatase: serB (GQA70_18865).

[Reaction sequence 8]
(1) L-Serine => O-Acetyl-L-serine. L-Serine + Acetyl-CoA <=> O-Acetyl-L-serine + CoA (R00586, EC 2.3.1.30). Catalysed by serine O-acetyltransferase: cysE (GQA70_08140).
(2) O-Acetyl-L-serine + Hydrogen sulfide => L-Cysteine. O-Acetyl-L-serine + Hydrogen sulfide <=> L-Cysteine + Acetate (R00897, EC 2.5.1.47). Catalysed by cysteine synthase: GQA70_08270, GQA70_18775.

[Reaction sequence 9]
(1) (S)-Malate <=> Pyruvate + CO2. (S)-Malate + NADP+ <=> Pyruvate + CO2 + NADPH + H+ (R00216, EC 1.1.1.40). Catalysed by malate dehydrogenase (oxaloacetate-decarboxylating)(NADP+): GQA70_02420, GQA70_19315.
(2) Pyruvate => Phosphoenolpyruvate. ATP + Pyruvate + Orthophosphate <=> AMP + Phosphoenolpyruvate + Diphosphate (R00206, EC 2.7.9.1). Catalysed by pyruvate, orthophosphate dikinase: GQA70_11340.

[Reaction sequence 10 (genes listed for only part of it)]
(1) CO2 + D-Ribulose 1,5-bisphosphate => 3-Phospho-D-glycerate. Reaction R00024. No gene is listed for this step.
(2) 3-Phospho-D-glycerate <=> 3-Phospho-D-glyceroyl phosphate. Reaction R01512 (pgk), as in step 7 of reaction sequence 2.
(3) 3-Phospho-D-glyceroyl phosphate <=> D-Glyceraldehyde 3-phosphate. Reaction R01061 (GQA70_00095, gap), as in step 6 of reaction sequence 2.
(4) D-Glyceraldehyde 3-phosphate <=> Glycerone phosphate. Reaction R01015 (GQA70_11965), as in step 5 of reaction sequence 2.
(5) D-Glyceraldehyde 3-phosphate + Glycerone phosphate <=> D-Fructose 1,6-bisphosphate. Reaction R01068 (GQA70_10660, GQA70_00755), as in step 4 of reaction sequence 2.
(6) D-Fructose 1,6-bisphosphate => D-Fructose 6-phosphate. D-Fructose 1,6-bisphosphate + H2O <=> D-Fructose 6-phosphate + Orthophosphate (R00762, EC 3.1.3.11). Catalysed by fructose-1,6-bisphosphatase I: GQA70_00760; fructose-1,6-bisphosphatase II / sedoheptulose-1,7-bisphosphatase: glpX (GQA70_05695).
(7) D-Fructose 6-phosphate + D-Glyceraldehyde 3-phosphate <=> D-Erythrose 4-phosphate + D-Xylulose 5-phosphate. Reaction R01067 (tkt, GQA70_18210, GQA70_18225, GQA70_18230, GQA70_22080, GQA70_22085), as in step 1 of reaction sequence 4.
(8) D-Erythrose 4-phosphate + Glycerone phosphate => Sedoheptulose 1,7-bisphosphate. Sedoheptulose 1,7-bisphosphate <=> Glycerone phosphate + D-Erythrose 4-phosphate (R01829, EC 4.1.2.13). Catalysed by fructose-bisphosphate aldolase, class I: GQA70_10660; fructose-bisphosphate aldolase, class II: GQA70_00755.
(9) From the product of step 7: D-Erythrose 4-phosphate + D-Fructose 6-phosphate <=> Sedoheptulose 7-phosphate + D-Glyceraldehyde 3-phosphate. Reaction R08575 (tal), as in step 2 of reaction sequence 4.
(10) From the product of step 8: Sedoheptulose 1,7-bisphosphate => Sedoheptulose 7-phosphate. Sedoheptulose 1,7-bisphosphate + H2O <=> Sedoheptulose 7-phosphate + Orthophosphate (R01845, EC 3.1.3.11, 3.1.3.37). Catalysed by fructose-1,6-bisphosphatase II / sedoheptulose-1,7-bisphosphatase: glpX.
(11) Sedoheptulose 7-phosphate + D-Glyceraldehyde 3-phosphate <=> D-Ribose 5-phosphate + D-Xylulose 5-phosphate. Reaction R01641 (tkt, GQA70_18210, GQA70_18225, GQA70_18230, GQA70_22080, GQA70_22085), as in step 3 of reaction sequence 4.
(12) D-Ribose 5-phosphate <=> D-Ribulose 5-phosphate. Reaction R01056 (rpiA, GQA70_23065), as in step 5 of reaction sequence 4.
(13) From the product of step 11: D-Xylulose 5-phosphate <=> D-Ribulose 5-phosphate. Reaction R01529 (rpe), as in step 4 of reaction sequence 4.
(14) D-Ribulose 5-phosphate => D-Ribulose 1,5-bisphosphate. Reaction R01523. No gene is listed for this step.

[Reaction sequence 11 (genes listed for only part of it)]
(1) Acetyl-CoA => Malonyl-CoA. ATP + Acetyl-CoA + HCO3- <=> ADP + Orthophosphate + Malonyl-CoA (R00742, EC 6.4.1.2). Catalysed by acetyl-CoA carboxylase, biotin carboxylase subunit: accC (GQA70_13870); acetyl-CoA carboxylase carboxyl transferase subunit alpha: GQA70_15370; acetyl-CoA carboxylase carboxyl transferase subunit beta: GQA70_01190; acetyl-CoA carboxylase biotin carboxyl carrier protein: accB (GQA70_13865).
(2) Malonyl-CoA => 3-Oxopropanoate. Reaction R00740. No gene is listed for this step.
(3) 3-Oxopropanoate => 3-Hydroxypropanoate. Reaction R09289. No gene is listed for this step.
(4) 3-Hydroxypropanoate => 3-Hydroxypropionyl-CoA. Reaction R09286. No gene is listed for this step.
(5) 3-Hydroxypropionyl-CoA => Propenoyl-CoA. 3-Hydroxypropionyl-CoA <=> Propenoyl-CoA + H2O (R03045, EC 4.2.1.17). Catalysed by 3-hydroxyacyl-CoA dehydrogenase / enoyl-CoA hydratase / 3-hydroxybutyryl-CoA epimerase: GQA70_11775.
(6) Propenoyl-CoA => Propanoyl-CoA. Reaction R00919. No gene is listed for this step.
(7) Propanoyl-CoA => (S)-Methylmalonyl-CoA. Reaction R01859 (GQA70_11420, GQA70_11445), as in step 12 of reaction sequence 1.
(8) (S)-Methylmalonyl-CoA => (R)-Methylmalonyl-CoA. Reaction R02765 (mce), as in step 13 of reaction sequence 1.
(9) (R)-Methylmalonyl-CoA => Succinyl-CoA. Reaction R00833 (scpA), as in step 14 of reaction sequence 1.
(10) Succinyl-CoA <=> Succinate. Reaction R00406. No gene is listed for this step.
(11) Succinate <=> Fumarate. Reaction R02164 (GQA70_04825, sdhB, sdhC, GQA70_04820), as in step 8 of reaction sequence 3.
(12) Fumarate <=> (S)-Malate. Reaction R01082 (fumC), as in step 9 of reaction sequence 3.
(13) (S)-Malate <=> L-Malyl-CoA. Reaction R00406. No gene is listed for this step.
(14) L-Malyl-CoA <=> Acetyl-CoA + Glyoxylate. Reaction R00473 (GQA70_15345, GQA70_23220), as in step 10 of reaction sequence 1.
(15) From the product of step 6: Propanoyl-CoA <=> L-erythro-3-Methylmalyl-CoA. Reaction R00934 (GQA70_15345, GQA70_23220), as in step 9 of reaction sequence 1.
(16) L-erythro-3-Methylmalyl-CoA <=> 2-Methylfumaryl-CoA. Reaction R05076 (GQA70_04805), as in step 8 of reaction sequence 1.
(17) 2-Methylfumaryl-CoA => 3-Methylfumaryl-CoA. Reaction R09283. No gene is listed for this step.
(18) 3-Methylfumaryl-CoA => (3S)-Citramalyl-CoA. Reaction R09282. No gene is listed for this step.
(19) (3S)-Citramalyl-CoA <=> Acetyl-CoA + Pyruvate (R00237, EC 4.1.3.25). Catalysed by malyl-CoA/(S)-citramalyl-CoA lyase: GQA70_15345, GQA70_23220.

[Reaction sequence 12 (genes listed for only part of it)]
(1) Glycine => L-Serine. 5,10-Methylenetetrahydrofolate + Glycine + H2O <=> Tetrahydrofolate + L-Serine (R00945, EC 2.1.2.1). Catalysed by glycine hydroxymethyltransferase: GQA70_02395, GQA70_20975, GQA70_23255.
(2) L-Serine => Hydroxypyruvate. L-Serine + Glyoxylate <=> Hydroxypyruvate + Glycine (R00588, EC 2.6.1.45). Catalysed by alanine-glyoxylate transaminase / serine-glyoxylate transaminase / serine-pyruvate transaminase: GQA70_00120.
(3) Hydroxypyruvate => D-Glycerate. Reaction R01388. No gene is listed for this step.
(4) D-Glycerate => 2-Phospho-D-glycerate. D-Glycerate + ATP <=> 2-Phospho-D-glycerate + ADP (R08572, EC 2.7.1.165). Catalysed by glycerate 2-kinase: GQA70_09410, GQA70_23215.
(5) 2-Phospho-D-glycerate <=> Phosphoenolpyruvate. Reaction R00658 (GQA70_10415), as in step 9 of reaction sequence 2.
(6) Phosphoenolpyruvate => Oxaloacetate. Orthophosphate + Oxaloacetate <=> H2O + Phosphoenolpyruvate + CO2 (R00345, EC 4.1.1.31). Catalysed by phosphoenolpyruvate carboxylase: GQA70_23250.
(7) Oxaloacetate <=> (S)-Malate. Reaction R00342 (mdh), as in step 10 of reaction sequence 3.
(8) (S)-Malate => L-Malyl-CoA. ATP + (S)-Malate + CoA <=> ADP + Orthophosphate + L-Malyl-CoA (R01256, EC 6.2.1.9). Catalysed by malate-CoA ligase subunit alpha: sucD (GQA70_23240); malate-CoA ligase subunit beta: GQA70_23235.
(9) L-Malyl-CoA <=> Glyoxylate. Reaction R00473 (GQA70_15345, GQA70_23220), as in step 10 of reaction sequence 1.
(10) Glyoxylate => Glycine. Reaction R00588 (GQA70_00120), as in step 2 of reaction sequence 12.

[Reaction sequence 13 (genes listed for only part of it)]
(1) D-Ribulose 1,5-bisphosphate => 2-Phosphoglycolate + 3-Phospho-D-glycerate. Reaction R03140. No gene is listed for this step.
(2) 2-Phosphoglycolate => Glycolate. Reaction R01334. No gene is listed for this step.
(3) Glycolate + Oxygen => Glyoxylate + Hydrogen peroxide. Reaction R00475. No gene is listed for this step.
(4) Hydrogen peroxide => Oxygen. 2 Hydrogen peroxide <=> Oxygen + 2 H2O (R00009, EC 1.11.1.6). Catalysed by catalase: GQA70_10825.
(5) From the product of step 3: Glyoxylate + L-Glutamate => 2-Oxoglutarate + Glycine. Glycine + 2-Oxoglutarate <=> Glyoxylate + L-Glutamate (R00372, EC 2.6.1.44). Catalysed by alanine-glyoxylate transaminase / serine-glyoxylate transaminase / serine-pyruvate transaminase: GQA70_00120.
  Alternative to step 5: Glyoxylate => Glycine. L-Alanine + Glyoxylate <=> Pyruvate + Glycine (R00369, EC 2.6.1.44). Catalysed by alanine-glyoxylate transaminase / serine-glyoxylate transaminase / serine-pyruvate transaminase: GQA70_00120.
(6) Glycine => L-Serine. Reaction R00945 (GQA70_02395, GQA70_20975, GQA70_23255), as in step 1 of reaction sequence 12.
(7) L-Serine + Glyoxylate => Hydroxypyruvate + Glycine. Reaction R00588 (GQA70_00120), as in step 2 of reaction sequence 12.
(8) Hydroxypyruvate => D-Glycerate. Reaction R01388 or R01392. No gene is listed for this step.
(9) D-Glycerate => 3-Phospho-D-glycerate. Reaction R01514. No gene is listed for this step.
(10) From the product of step 7: Glycine => Ammonia. Reaction R01221 (gcvP, lpdA, gcvT, tdm, GQA70_23290, gcvH), as in step 4 of reaction sequence 6.

[Further reactions]
  Crotonoyl-CoA <=> (S)-3-Hydroxybutanoyl-CoA. (S)-3-Hydroxybutanoyl-CoA <=> Crotonoyl-CoA + H2O (R03026, EC 4.2.1.150, 4.2.1.17). Catalysed by short-chain-enoyl-CoA hydratase: GQA70_05285, GQA70_19620; 3-hydroxyacyl-CoA dehydrogenase / enoyl-CoA hydratase / 3-hydroxybutyryl-CoA epimerase: GQA70_11775.
  (S)-3-Hydroxybutanoyl-CoA <=> Acetoacetyl-CoA. (S)-3-Hydroxybutanoyl-CoA + NAD+ <=> Acetoacetyl-CoA + NADH + H+ (R01975, EC 1.1.1.35). Catalysed by 3-hydroxyacyl-CoA dehydrogenase / enoyl-CoA hydratase / 3-hydroxybutyryl-CoA epimerase: GQA70_11775.
  Pyruvate => Oxaloacetate. ATP + Pyruvate + HCO3- <=> ADP + Orthophosphate + Oxaloacetate (R00344, EC 6.4.1.1). Catalysed by pyruvate carboxylase: GQA70_13230, GQA70_22575.
  beta-D-Glucose 6-phosphate => D-Glucono-1,5-lactone 6-phosphate. beta-D-Glucose 6-phosphate + NAD+ <=> D-Glucono-1,5-lactone 6-phosphate + NADH + H+ (R10907, EC 1.1.1.363). Catalysed by glucose-6-phosphate 1-dehydrogenase: zwf.
  Acetyl phosphate <=> Acetyl-CoA. Acetyl-CoA + Orthophosphate <=> CoA + Acetyl phosphate (R00230, EC 2.3.1.8). Catalysed by phosphate acetyltransferase: GQA70_18630.
  Acetate => Acetyl-CoA. ATP + Acetate + CoA <=> AMP + Diphosphate + Acetyl-CoA (R00235, EC 6.2.1.1). Catalysed by acetyl-CoA synthetase: acs (GQA70_07115), GQA70_11135, acs (GQA70_13855), GQA70_21350.
  Formate + Tetrahydrofolate => 10-Formyltetrahydrofolate. Tetrahydrofolate + Formate + ATP <=> ADP + Orthophosphate + 10-Formyltetrahydrofolate (R00943, EC 6.3.4.3). Catalysed by formate--tetrahydrofolate ligase: GQA70_15250, GQA70_23195.
  10-Formyltetrahydrofolate => 5,10-Methenyltetrahydrofolate. 5,10-Methenyltetrahydrofolate + H2O <=> 10-Formyltetrahydrofolate + H+ (R01655, EC 3.5.4.9). Catalysed by methylenetetrahydrofolate dehydrogenase (NADP+) / methenyltetrahydrofolate cyclohydrolase: folD (GQA70_15245), folD (GQA70_21020), folD (GQA70_23200), GQA70_23205.
  5,10-Methenyltetrahydrofolate => 5,10-Methylenetetrahydrofolate. 5,10-Methylenetetrahydrofolate + NADP+ <=> 5,10-Methenyltetrahydrofolate + NADPH (R01220, EC 1.5.1.5). Catalysed by methylenetetrahydrofolate dehydrogenase (NADP+) / methenyltetrahydrofolate cyclohydrolase: folD, GQA70_23205.
  5,10-Methylenetetrahydrofolate => 5-Methyltetrahydrofolate. 5-Methyltetrahydrofolate + NAD+ <=> 5,10-Methylenetetrahydrofolate + NADH + H+ (R07168, EC 1.5.1.54). Catalysed by methylenetetrahydrofolate reductase (NADH): metF (GQA70_04955), GQA70_09375.
  Propanoyl-CoA => Propenoyl-CoA. Electron-transferring flavoprotein + Propanoyl-CoA <=> Reduced electron-transferring flavoprotein + Propenoyl-CoA (R04432, EC 1.3.8.1). Catalysed by butyryl-CoA dehydrogenase: GQA70_06035.
  3-Oxopropanoate => Acetyl-CoA. 3-Oxopropanoate + CoA + NAD+ <=> Acetyl-CoA + CO2 + NADH + H+ (R00705, EC 1.2.1.18, 1.2.1.27). Catalysed by malonate-semialdehyde dehydrogenase (acetylating) / methylmalonate-semialdehyde dehydrogenase: mmsA (GQA70_11885).
  3-Oxopropanoate => Acetyl-CoA. 3-Oxopropanoate + CoA + NADP+ <=> Acetyl-CoA + CO2 + NADPH + H+ (R00706, EC 1.2.1.18). Catalysed by malonate-semialdehyde dehydrogenase (acetylating) / methylmalonate-semialdehyde dehydrogenase: mmsA.
  Trimethylamine => 2-(Methylthio)ethanesulfonate. Trimethylamine + Coenzyme M <=> 2-(Methylthio)ethanesulfonate + Dimethylamine (R09124, EC 2.1.1.250). Catalysed by trimethylamine---corrinoid protein Co-methyltransferase: GQA70_10840.
  2-Dehydro-3-deoxy-D-gluconate => 2-Dehydro-3-deoxy-6-phospho-D-gluconate. ATP + 2-Dehydro-3-deoxy-D-gluconate <=> ADP + 2-Dehydro-3-deoxy-6-phospho-D-gluconate (R01541, EC 2.7.1.45). Catalysed by 2-dehydro-3-deoxygluconokinase: GQA70_18365.
  Oxaloacetate => Phosphoenolpyruvate. ATP + Oxaloacetate <=> ADP + Phosphoenolpyruvate + CO2 (R00341, EC 4.1.1.49). Catalysed by phosphoenolpyruvate carboxykinase (ATP): GQA70_01820.
  D-Ribose 5-phosphate <=> 5-Phospho-alpha-D-ribose 1-diphosphate. ATP + D-Ribose 5-phosphate <=> AMP + 5-Phospho-alpha-D-ribose 1-diphosphate (R01049, EC 2.7.6.1). Catalysed by ribose-phosphate pyrophosphokinase: prs (GQA70_17850).
  2-Oxoglutarate <=> L-Glutamate. L-Glutamate + NADP+ + H2O <=> 2-Oxoglutarate + Ammonia + NADPH + H+ (R00248, EC 1.4.1.3). Catalysed by glutamate dehydrogenase (NAD(P)+): GQA70_14080.
  (Z)-But-2-ene-1,2,3-tricarboxylate <=> (2S,3R)-3-Hydroxybutane-1,2,3-tricarboxylate. (2S,3R)-3-Hydroxybutane-1,2,3-tricarboxylate <=> (Z)-But-2-ene-1,2,3-tricarboxylate + H2O (R04425, EC 4.2.1.99). Catalysed by aconitate hydratase A / 2-methylisocitrate dehydratase: acnA.
  (S)-Malate <=> Acetyl-CoA + Glyoxylate. (S)-Malate + CoA <=> Acetyl-CoA + H2O + Glyoxylate (R00472, EC 2.3.3.9). Catalysed by malate synthase: GQA70_00135.
  Pyruvate => Acetyl-CoA. Pyruvate + CoA + NAD+ <=> Acetyl-CoA + CO2 + NADH + H+ (R00209, EC 1.2.1.104). Catalysed by pyruvate dehydrogenase E1 component subunit alpha: pdhA (GQA70_08175); pyruvate dehydrogenase E1 component subunit beta: GQA70_08165; pyruvate dehydrogenase E1 component: aceE (GQA70_01320), mdeB (GQA70_21820); dihydrolipoyl dehydrogenase: lpdA; pyruvate dehydrogenase E2 component (dihydrolipoyllysine-residue acetyltransferase): aceF (GQA70_01325), GQA70_08150, GQA70_21815.
  Succinate semialdehyde <=> 4-Hydroxybutanoic acid. 4-Hydroxybutanoic acid + NAD+ <=> Succinate semialdehyde + NADH + H+ (R01644, EC 1.1.1.61). Catalysed by 4-hydroxybutyrate dehydrogenase: GQA70_22910.
  Butanoyl-CoA => Crotonoyl-CoA. Butanoyl-CoA + FAD <=> FADH2 + Crotonoyl-CoA (R01175, EC 1.3.8.1). Catalysed by butyryl-CoA dehydrogenase: GQA70_06035.
  (S)-3-Hydroxybutanoyl-CoA <=> Acetoacetyl-CoA. (S)-3-Hydroxybutanoyl-CoA + NADP+ <=> Acetoacetyl-CoA + NADPH + H+ (R01976, EC 1.1.1.157). Catalysed by 3-hydroxybutyryl-CoA dehydrogenase: GQA70_01860.
  2-Oxoglutarate => Succinyl-CoA. 2-Oxoglutarate + CoA + NAD+ <=> Succinyl-CoA + CO2 + NADH + H+ (R08549, EC 1.2.1.105). Catalysed by 2-oxoglutarate dehydrogenase E1 component: GQA70_15715; dihydrolipoyl dehydrogenase: lpdA; 2-oxoglutarate dehydrogenase E2 component (dihydrolipoamide succinyltransferase): odhB.
  alpha-D-Glucose 6-phosphate <=> beta-D-Fructose 6-phosphate (R02740, EC 5.3.1.9). Catalysed by glucose-6-phosphate isomerase: GQA70_08335.
  L-Serine => Ammonia + Pyruvate. L-Serine <=> Pyruvate + Ammonia (R00220, EC 4.3.1.17, 4.3.1.19). Catalysed by L-serine dehydratase: GQA70_12105, GQA70_20970; threonine dehydratase: GQA70_01640, GQA70_03320, ilvA (GQA70_19285), GQA70_23470.
  Formate => CO2. Formate + NAD+ <=> H+ + CO2 + NADH (R00519, EC 1.17.1.9). Catalysed by formate dehydrogenase major subunit: GQA70_00670, GQA70_02980, GQA70_21845, GQA70_23190; formate dehydrogenase iron-sulfur subunit: GQA70_00675, GQA70_21850; formate dehydrogenase subunit delta: GQA70_21835; formate dehydrogenase subunit gamma: GQA70_00680, GQA70_21855; formate dehydrogenase beta subunit: GQA70_13340, GQA70_23185.
  Formaldehyde => Formate. S-Formylglutathione + H2O <=> Formate + Glutathione (R00527, EC 3.1.2.12). Catalysed by S-formylglutathione hydrolase: fghA (GQA70_00435), fghA (GQA70_01225).
  Formaldehyde => Formate. Glutathione + Formaldehyde <=> S-(Hydroxymethyl)glutathione (R06982, EC 4.4.1.22). Catalysed by S-(hydroxymethyl)glutathione synthase: gfa (GQA70_00385).
  Formaldehyde => Formate. S-(Hydroxymethyl)glutathione + NAD+ <=> S-Formylglutathione + NADH + H+ (R06983, EC 1.1.1.284). Catalysed by S-(hydroxymethyl)glutathione dehydrogenase / alcohol dehydrogenase: GQA70_00430.
  D-Glucono-1,5-lactone => D-Gluconic acid. D-Glucono-1,5-lactone + H2O <=> D-Gluconic acid (R01519, EC 3.1.1.17). Catalysed by gluconolactonase: GQA70_11555, GQA70_16580, GQA70_18455.

This pathway is Carbon metabolism - Ponticoccus alexandrii.
KEGG pathway palx01200
Class: Pathway map

[Modules complete in this genome]
  Serine biosynthesis, glycerate-3P => serine (M00020)
  Cysteine biosynthesis, serine => cysteine (M00021)
  Citrate cycle, first carbon oxidation, oxaloacetate => 2-oxoglutarate (M00010)
  Citrate cycle, second carbon oxidation, 2-oxoglutarate => oxaloacetate (M00011)
  Glycolysis, core module involving three-carbon compounds (M00002)
  PRPP biosynthesis, ribose-5P => PRPP (M00005)
  Glycolysis (Embden-Meyerhof pathway), glucose => pyruvate (M00001)
  Pentose phosphate pathway, non-oxidative phase, fructose-6P => ribose-5P (M00007)
  Entner-Doudoroff pathway, glucose-6P => glyceraldehyde-3P + pyruvate (M00008)
  Citrate cycle (TCA cycle, Krebs cycle) (M00009)
  Ethylmalonyl pathway (M00373)
  Propanoyl-CoA metabolism, propanoyl-CoA => succinyl-CoA (M00741)
  Glycine cleavage system (M00621)
  CAM (Crassulacean acid metabolism), dark (M00168)
  Pyruvate oxidation, pyruvate => acetyl-CoA (M00307)
  CAM (Crassulacean acid metabolism), light (M00169)
